Butanoate metabolism in Saccharomyces cerevisiae S288C
Subsystem of Model Exported from COBRA Toolbox (hongzhonglu/yeast_GEM_multi_omics_analysis), a genome-scale metabolic model of Saccharomyces cerevisiae S288C. It holds 6 reactions and 5 genes.

- (R,R)-2,3-butanediol + NAD <=> (R)-acetoin + H+ + NADH in the cytoplasm. (R,R)-butanediol dehydrogenase, encoded by BDH1 [YAL060W].
- 2 acetaldehyde => (R)-acetoin in the cytoplasm. acetaldehyde condensation, encoded by PDC6 [YGR087C] or PDC1 [YLR044C] or PDC5 [YLR134W].
- H+ + NADH + diacetyl => (R)-acetoin + NAD in the cytoplasm. (R)-Acetoin:NAD+ oxidoreductase, encoded by BDH2 [YAL061W]. added after new annotation (PR #142) | rxnDirection curated (PR #227)
- NAD + (R)-acetoin <=> H+ + diacetyl + NADH in the cytoplasm. Probable diacetyl reductase [(R)-acetoin forming] 2 (EC 1.1.1.303), encoded by BDH2 [YAL061W]. added after new annotation (PR #142)
- ATP + CoA + acetoacetate => acetoacetyl-CoA + AMP + diphosphate in the cytoplasm. Acetoacetate:CoA ligase (AMP-forming), no gene assigned.
- NAD + meso-2,3-butanediol <=> H+ + NADH + acetoin in the cytoplasm. meso-2,3-butanediol dehydrogenase, encoded by BDH2 [YAL061W] or BDH1 [YAL060W]. New rxns from databases curation (PR #304)